R_bromii_L263 (cumbof/muODE): FUCDEGRA-NP
Organism: an organism or community that the file does not name
4 reactions and 1 gene.

1. 1,2-Ethanediol:NAD+ oxidoreductase, EC 1.1.1.77
   NAD + 1,2-Ethanediol <=> H+ + NADH + Glycolaldehyde  (cytosol)
   Genes: NZ_DS480324_1_122

2. Propane-1,2-diol:NAD+ oxidoreductase, EC 1.1.1.77
   NAD + 1,2-Propanediol <=> H+ + NADH + L-Lactaldehyde  (cytosol)
   Genes: NZ_DS480324_1_122

3. (S)-Propane-1,2-diol:NAD+ oxidoreductase, EC 1.1.1.77
   NAD + (2S)-propane-1,2-diol <=> H+ + NADH + L-Lactaldehyde  (cytosol)
   Genes: NZ_DS480324_1_122

4. (R)-Propane-1,2-diol:NAD+ oxidoreductase, EC 1.1.1.77
   NAD + (R)-1,2-Propanediol <=> H+ + NADH + D-Lactaldehyde  (cytosol)
   Genes: NZ_DS480324_1_122